EMBL GEMs Stenotrophomonas maltophilia K279a: Glycolysis
Organism: Stenotrophomonas maltophilia K279a
3 reactions and 3 genes.
The model file names no subsystems; reactions are grouped by the subsystem or pathway that their identifiers have in BiGG, VMH, KEGG or MetaCyc, so a group may be only a fragment of its pathway.

- ATP + 2 H+ + 2-Dehydro-D-gluconate -> ADP + 6-Phospho-2-dehydro-D-gluconate in the cytosol. Dehydrogluconokinase (EC 2.7.1.13), no gene assigned.
- Nicotinamide adenine dinucleotide phosphate - reduced + 6-Phospho-2-dehydro-D-gluconate <-> 6-Phospho-D-gluconate + 2 H+ + Nicotinamide adenine dinucleotide phosphate in the cytosol. Phosphogluconate 2 dehydrogenase (EC 1.1.1.43), encoded by WP_012480894.1.
- Flavin adenine dinucleotide oxidized [cytosol] + D-Gluconate [periplasm] <-> Flavin adenine dinucleotide reduced [cytosol] + 2-Dehydro-D-gluconate [periplasm]. GADktpp (EC 1.1.99.3), encoded by WP_012479394.1 and K7574_RS07940.